AGORA2 Streptococcus agalactiae CCUG 38383: Purine catabolism
Organism: Streptococcus agalactiae CCUG 38383
8 reactions and 7 genes.

- 5-amino-1-(5-phospho-D-ribosyl)imidazole-4-carboxylate + H+ → 5-amino-1-(5-phospho-D-ribosyl)imidazole + CO2 in the cytosol. 5aizc decarboxylase (EC 4.1.1.21), encoded by (SAG0066_08935 and SAG0066_08940) or SAG0066_08935 or SAG0066_08940.
- H2O + IMP → Inosine + phosphate in the cytosol. 5-Nucleotidase (IMP) (EC 3.1.3.5, 3.1.3.99), encoded by SAG0066_03285.
- Inosine + phosphate ⇌ Hypoxanthine + alpha-D-Ribose 1-phosphate in the cytosol. Purine-Nucleoside Phosphorylase (Inosine) (EC 2.4.2.1, 2.4.2.15), encoded by SAG0066_04635 or SAG0066_04645.
- Deoxyinosine + phosphate ⇌ 2-Deoxy-D-ribose 1-phosphate + Hypoxanthine in the cytosol. Purine-Nucleoside Phosphorylase (Deoxyinosine) (EC 2.4.2.1, 2.4.2.4), encoded by SAG0066_04635 or SAG0066_04645.
- 2-deoxyadenosine + phosphate ⇌ 2-Deoxy-D-ribose 1-phosphate + Adenine in the cytosol. Purine-Nucleoside Phosphorylase (Deoxyadenosine) (EC 2.4.2.1), encoded by SAG0066_04645 or SAG0066_04635.
- Deoxyguanosine + phosphate ⇌ 2-Deoxy-D-ribose 1-phosphate + Guanine in the cytosol. Purine-Nucleoside Phosphorylase (Deoxyguanosine) (EC 2.4.2.1, 2.4.2.4), encoded by SAG0066_04635 or SAG0066_04645.
- Guanosine + phosphate ⇌ Guanine + alpha-D-Ribose 1-phosphate in the cytosol. Purine-Nucleoside Phosphorylase (Guanosine) (EC 2.4.2.1, 2.4.2.15), encoded by SAG0066_04645 or SAG0066_04635.
- 5-Phospho-alpha-D-ribose 1-diphosphate + Xanthine → Diphosphate + Xanthosine 5-phosphate in the cytosol. xanthine phosphoribosyltransferase (EC 2.4.2.22, 2.4.2.8), encoded by SAG0066_08625 or SAG0066_03690.